A KEGG organism pathway
Organism: Enterobacter hormaechei subsp. steigerwaltii (Prokaryotes > Bacteria > Enterobacteria > Enterobacter)
Derived from the reference map by orthology, which does not show that the pathway is active here.

Reaction sequence 1 (genes listed for only part of it):
(1) L-Lysine => N6-Hydroxy-L-lysine. Reaction R00448. No gene is listed for this step.
(2) N6-Hydroxy-L-lysine => N6-Acetyl-N6-hydroxy-L-lysine. Acetyl-CoA + N6-Hydroxy-L-lysine <=> CoA + N6-Acetyl-N6-hydroxy-L-lysine (R03168, EC 2.3.1.102). Catalysed by acetyl CoA:N6-hydroxylysine acetyl transferase: LI62_15610.
(3) N6-Acetyl-N6-hydroxy-L-lysine + Citrate => N2-Citryl-N6-acetyl-N6-hydroxy-L-lysine. Citrate + N6-Acetyl-N6-hydroxy-L-lysine + ATP <=> N2-Citryl-N6-acetyl-N6-hydroxy-L-lysine + AMP + Diphosphate (R10090, EC 6.3.2.38). Catalysed by N2-citryl-N6-acetyl-N6-hydroxylysine synthase: LI62_15605.
(4) N2-Citryl-N6-acetyl-N6-hydroxy-L-lysine => Aerobactin. N2-Citryl-N6-acetyl-N6-hydroxy-L-lysine + N6-Acetyl-N6-hydroxy-L-lysine + ATP <=> Aerobactin + AMP + Diphosphate (R10091, EC 6.3.2.39). Catalysed by aerobactin synthase: LI62_15615.

Further reactions:
  Links L-Aspartate 4-semialdehyde and L-2,4-Diaminobutanoate. L-Glutamate + L-Aspartate 4-semialdehyde <=> 2-Oxoglutarate + L-2,4-Diaminobutanoate (R06977, EC 2.6.1.76). Catalysed by diaminobutyrate-2-oxoglutarate transaminase: LI62_16250.
  Links L-2,4-Diaminobutanoate and 1,3-Diaminopropane. L-2,4-Diaminobutanoate <=> 1,3-Diaminopropane + CO2 (R07650, EC 4.1.1.86). Catalysed by L-2,4-diaminobutyrate decarboxylase: LI62_16255.

Name of this pathway: Biosynthesis of various siderophores - Enterobacter hormaechei subsp. steigerwaltii
KEGG pathway ecly00975
Class: Metabolism > Biosynthesis of other secondary metabolites
